B_producta (DriesClose/Validation-PaRMMoSaHN): trehalose biosynthesis IV
Organism: an organism or community that the file does not name
3 reactions and 4 genes.

1. Maltose alpha-D-glucosylmutase, EC 5.4.99.16
   Maltose <-> TRHL  (cytosol)
   Genes: OCPOBL_04625 or OCPOBL_19905 or OCPOBL_20010 or OCPOBL_22985
   KEGG R01557, R06218; MetaNetX MNXR101757

2. Maltose alpha-D-glucosylmutase, EC 5.4.99.16
   alpha-Maltose <-> TRHL  (cytosol)
   Genes: OCPOBL_04625 or OCPOBL_19905 or OCPOBL_20010 or OCPOBL_22985

3. Maltose alpha-D-glucosylmutase, EC 5.4.99.16
   beta-Maltose <-> TRHL  (cytosol)
   Genes: OCPOBL_04625 or OCPOBL_19905 or OCPOBL_20010 or OCPOBL_22985